# Sulfur cycle - Roseateles sp. MS654
KEGG pathway roj01320
Organism: Roseateles sp. MS654 (Prokaryotes > Bacteria > Betaproteobacteria > Roseateles)
Genes are placed on KEGG's reference pathway by orthology. The organism may not use every step.
Only part of this genome's gene assignments is listed here.
Class: Pathway map

Reactions
- Sulfate => Adenylyl sulfate. ATP + Sulfate <=> Diphosphate + Adenylyl sulfate (R00529, EC 2.7.7.4). Catalysed by sulfate adenylyltransferase subunit 2: cysD (ACO228_11480).
